Lysine degradation in Desulfitobacterium hafniense (strain DCB-2 / DSM 10664)
Subsystem of Path2Models BMID000000141034, a genome-scale metabolic model of Desulfitobacterium hafniense (strain DCB-2 / DSM 10664). It holds 13 reactions and 24 genes.
The model assigns no subsystems; reactions are grouped by the KEGG pathway of their KEGG reaction, so a group may be only a fragment of its pathway. Arrows are two-way because the pipeline did not curate directions.

1. Acetyl-CoA:acetyl-CoA C-acetyltransferase (MNXR341_i), EC 2.3.1.16, 2.3.1.9
   CoA + acetoacetyl-CoA(4-) ⇌ 2 acetyl-CoA(4-)  (intracellular)
   Genes: Dhaf_0602 or Dhaf_0609 or Dhaf_2694 or Dhaf_2857 or Dhaf_3545

2. D-Lysine:2-oxocarboxylate aminotransferase (MNXR15177_i), EC 2.6.1.21
   a 2-oxocarboxylate + D-lysinium(1+) ⇌ a D-amino acid + 6-amino-2-oxohexanoic acid zwitterion  (intracellular)
   Genes: Dhaf_4429

3. (S)-3-Hydroxybutanoyl-CoA hydro-lyase (MNXR1863_i), EC 4.2.1.-, 4.2.1.116, 4.2.1.17, 4.2.1.55
   H2O + crotonoyl-CoA(4-) ⇌ (S)-3-hydroxybutanoyl-CoA(4-)  (intracellular)
   Genes: Dhaf_2856 or MetaCyc_GCV8_1040_MONOMER or MetaCyc_GCV8_2920_MONOMER or MetaCyc_GCV8_3726_MONOMER or MetaCyc_GCV8_4622_MONOMER or MetaCyc_GCV8_4686_MONOMER

4. (S)-3-Hydroxybutanoyl-CoA:NAD+ oxidoreductase (MNXR2899_i), EC 1.1.1.157, 1.1.1.211, 1.1.1.35
   H(+) + NADH(2-) + acetoacetyl-CoA(4-) ⇌ (S)-3-hydroxybutanoyl-CoA(4-) + NAD(+)  (intracellular)
   Genes: Dhaf_4532 or Dhaf_2693 or Dhaf_2864 or Dhaf_3651 or Dhaf_3999

5. N6-(L-1,3-Dicarboxypropyl)-L-lysine:NAD+ oxidoreductase (L-lysine-forming) (MNXR4761_i), EC 1.5.1.7
   H2O + L-saccharopine + NAD(+) ⇌ H(+) + NADH(2-) + 2-oxoglutarate + L-lysinium(1+)  (intracellular)
   Genes: Dhaf_1555

6. N6-(L-1,3-Dicarboxypropyl)-L-lysine:NADP+ oxidoreductase (L-lysine-forming) (MNXR4762_i), EC 1.5.1.7, 1.5.1.8
   H2O + L-saccharopine + NADP(+) ⇌ H(+) + 2-oxoglutarate + NADPH + L-lysinium(1+)  (intracellular)
   Genes: Dhaf_1555

7. L-Lysine 2,3-aminomutase (MNXR3345_i), EC 5.4.3.2
   L-lysinium(1+) ⇌ (3S)-3,6-diammoniohexanoate  (intracellular)
   Genes: Dhaf_1337 or MetaCyc_GCV8_1363_MONOMER

8. (3S)-3,6-Diaminohexanoate 5,6-aminomutase (MNXR6765_i), EC 5.4.3.3
   (3S)-3,6-diammoniohexanoate ⇌ (3S,5S)-3,5-diammoniohexanoate  (intracellular)

9. L-erythro-3,5-diaminohexanoate:NAD+ oxidoreductase (deaminating) (MNXR7279_i), EC 1.4.1.11, 1.4.1.-
   H(+) + NADH(2-) + NH4(+) + (5S)-5-amino-3-oxohexanoic acid zwitterion ⇌ (3S,5S)-3,5-diammoniohexanoate + H2O + NAD(+)  (intracellular)

10. 4-Trimethylammoniobutanal:NAD+ 1-oxidoreductase (MNXR6959_i), EC 1.2.1.3, 1.2.1.47
   H2O + NAD(+) + 4-trimethylammoniobutanal ⇌ 2 H(+) + NADH(2-) + 4-(trimethylammonio)butanoate  (intracellular)
   Genes: Dhaf_2181

11. Butanoyl-CoA:(acceptor) 2,3-oxidoreductase (MNXR410_i), EC 1.3.1.44, 1.3.8.1, 1.3.99.2
   H(+) + NADH(2-) + crotonoyl-CoA(4-) ⇌ butanoyl-CoA + NAD(+)  (intracellular)
   Genes: Dhaf_2695

12. N6-(L-1,3-Dicarboxypropyl)-L-lysine:NAD+ oxidoreductase (MNXR32776_i), EC 1.5.1.9
   H2O + L-saccharopine + NAD(+) ⇌ H(+) + NADH(2-) + allysine zwitterion + L-glutamate  (intracellular)
   Genes: MetaCyc_GCV8_1580_MONOMER or MetaCyc_GCV8_4040_MONOMER

13. L-3-Aminobutyryl-CoA ammonia-lyase (MNXR8615_i), EC 4.3.1.14
   NH4(+) + crotonoyl-CoA(4-) ⇌ L-3-aminobutanoyl-CoA(3-)  (intracellular)

Genes: Dhaf_4532, Dhaf_2693, Dhaf_2864, Dhaf_3651, Dhaf_3999, Dhaf_0602, Dhaf_0609, Dhaf_2694, Dhaf_2857, Dhaf_3545, Dhaf_1555, Dhaf_4429, Dhaf_1337, MetaCyc_GCV8_1363_MONOMER, Dhaf_2181, Dhaf_2695, Dhaf_2856, MetaCyc_GCV8_1040_MONOMER, MetaCyc_GCV8_2920_MONOMER, MetaCyc_GCV8_3726_MONOMER, MetaCyc_GCV8_4622_MONOMER, MetaCyc_GCV8_4686_MONOMER, MetaCyc_GCV8_1580_MONOMER, MetaCyc_GCV8_4040_MONOMER